KBase model GCF_000164675.2: Glycine, serine and threonine metabolism
Organism: Streptococcus parasanguinis ATCC 15912
13 reactions and 16 genes.
The model file names no subsystems; reactions are grouped by the subsystem or pathway that their identifiers have in BiGG, VMH, KEGG or MetaCyc, so a group may be only a fragment of its pathway.

reaction | equation | compartment | EC | gene rule | PMID
ATP:L-aspartate 4-phosphotransferase | ATP + L-Aspartate ⇌ ADP + 4-Phospho-L-aspartate | cytosol | 2.7.2.4 | HMPREF0833_RS09740 | -
L-Aspartate-4-semialdehyde:NADP+ oxidoreductase (phosphorylating) | NADPH + H+ + 4-Phospho-L-aspartate → NADP + Phosphate + L-Aspartate4-semialdehyde | cytosol | 1.2.1.11 | HMPREF0833_RS02680 | -
L-Homoserine:NAD+ oxidoreductase | NAD + L-Homoserine ⇌ NADH + H+ + L-Aspartate4-semialdehyde | cytosol | 1.1.1.3 | HMPREF0833_RS03600 | -
L-Homoserine:NADP+ oxidoreductase | NADP + L-Homoserine ⇌ NADPH + H+ + L-Aspartate4-semialdehyde | cytosol | 1.1.1.3 | HMPREF0833_RS03600 | -
ATP:(R)-glycerate 3-phosphotransferase | ATP + Glycerate ⇌ ADP + H+ + 3-Phosphoglycerate | cytosol | 2.7.1.31 | HMPREF0833_RS04155 and HMPREF0833_RS04945 and HMPREF0833_RS00120 and HMPREF0833_RS08830 | -
5,10-Methylenetetrahydrofolate:glycine hydroxymethyltransferase | H2O + Glycine + 5-10-Methylenetetrahydrofolate ⇌ L-Serine + Tetrahydrofolate | cytosol | 2.1.2.1 | glyA [HMPREF0833_RS02500] | -
L-serine ammonia-lyase | L-Serine ⇌ NH3 + Pyruvate | cytosol | 4.2.1.13, 4.3.1.17, 4.3.1.19 | sdaAA [HMPREF0833_RS07120] and sdaAB [HMPREF0833_RS07115] | -
L-serine hydro-lyase [adding 1-C-(indol-3-yl)glycerol 3-phosphate; L-tryptophan and glyceraldehyde-3-phosphate-forming] | L-Serine + Indoleglycerol phosphate → H2O + L-Tryptophan + Glyceraldehyde3-phosphate | cytosol | 4.2.1.20 | trpA [HMPREF0833_RS07850] and trpB [HMPREF0833_RS00310] and trpB [HMPREF0833_RS07845] | -
ATP:L-homoserine O-phosphotransferase | ATP + L-Homoserine ⇌ ADP + H+ + O-Phospho-L-homoserine | cytosol | 2.7.1.39 | thrB [HMPREF0833_RS03595] | -
O-phospho-L-homoserine phosphate-lyase (adding water;L-threonine-forming) | H2O + O-Phospho-L-homoserine → Phosphate + L-Threonine | cytosol | 4.2.3.1, 4.2.99.2 | thrC [HMPREF0833_RS07800] | -
L-threonine ammonia-lyase (2-oxobutanoate-forming) | L-Threonine → NH3 + 2-Oxobutyrate | cytosol | 4.3.1.19 | ilvA [HMPREF0833_RS09605] | -
O-phospho-L-serine phosphohydrolase | H2O + phosphoserine → Phosphate + L-Serine | cytosol | 3.1.3.3 | serB [HMPREF0833_RS04160] | -
Succinyl-CoA:glycine C-succinyl-transferase(decarboxylating) | Glycine + H+ + Succinyl-CoA → CoA + CO2 + 5-Aminolevulinate | cytosol | 2.3.1.37 | - | -